Organism: Saccharomyces cerevisiae
Category: Metabolic

Summary:
The biosynthesis of cardiolipin (CL) begins in the endoplasmic reticulum. Glycerone phosphate interacts with an NADPH resulting in the release of NADP and glycerol 3-phosphate. Glycerol 3-phosphate reacts with glycerol-3-phosphate O-acyltransferase resulting in the release of 1-acyl-sn-glycerol 3-phosphate (lysophosphatidic acid or LysoPA). The resulting compound reacts with an acyl-CoA via lysophosphatidate acyltransferase, resulting in the release of a phosphatidic acid (PA or 1,2-diacyl-sn-glycerol 3-phosphate). Phosphatidic acid is transported to the mitochondrial outer membrane. Once in, it gets transported into the mitochondrial inner membrane. The phosphatidic acid reacts with cytidine triphosphate through a phosphatidate cytidyltransferase resulting in the release of a CDP-diacylglycerol (CDP-DG). The resulting compound reacts with a glycerol 3-phosphate through a CDP-diacylglycerol-glycerol-3-phosphate 3-phosphatidyltransferase resulting in the release of cytidine monophosphate and phosphatidylglycerophosphate (PGP). PGP reacts with phosphatidylglycerophosphatase GEP4 resulting in the release of phosphatidylglycerol (PG). PG reacts with a CDP-DG through a cardiolipin synthase resulting in the release of CL and cytidine monophosphate. Cardiolipin remodelling begins with the removal of an acyl chain to form 1-monolysocardiolipin (1-MLCL) via the lipase Cld1p. This is followed by the enzyme Taz1p transferring an acyl chain from a phospholipid (e.g. phosphatidylcholine) to reform cardiolipin.

Proteins:
Glycerol-3-phosphate O-acyltransferase 2 (GPT2, P36148); Glycerol-3-phosphate O-acyltransferase 1 (SCT1, P32784); acyl-CoA:lyso-phospholipid acyltransferase (ALE1, Q08548); Probable 1-acyl-sn-glycerol-3-phosphate acyltransferase (SLC1, P33333); Lipase 4 (TGL4, P36165); Lysophosphatidic acid:oleoyl-CoA acyltransferase 1 (LOA1, Q06508); Lipase 5 (TGL5, Q12043); CDP-diacylglycerol--glycerol-3-phosphate 3-phosphatidyltransferase (PGS1, P25578); Phosphatidate cytidylyltransferase, mitochondrial (TAM41, P53230); Phosphatidylglycerophosphatase GEP4, mitochondrial (GEP4, P38812); Protein UPS1, mitochondrial (UPS1, Q05776); Mitochondrial distribution and morphology protein 34 (MDM34, P53083); Phosphatidate cytidylyltransferase (CDS1, P38221); Mitochondrial distribution and morphology protein 35 (MDM35, O60200); Maintenance of mitochondrial morphology protein 1 (MMM1, P41800); Mitochondrial distribution and morphology protein 10 (MDM10, P18409); Mitochondrial distribution and morphology protein 12 (MDM12, Q92328); Cardiolipin synthase (CMP-forming) (CRD1, Q07560); lipase Cldp1 (CENPK1137D_3078, N1P9W4); transacylase Taz1p (CENPK1137D_1833, N1NWI7)

Metabolites:
(2E)-Hexadecenoyl-CoA; 1-MLCL(0:0/16:0/16:0/16:0); 1-palmitoylglycerol 3-phosphate; 2-MLCL(16:0/16:0/16:0/0:0); CDP-DG(14:1(11Z)/20:1(11Z)); CDP-DG(14:1(9Z)/20:1(13Z)); CL(14:1(11Z)/20:1(11Z)/14:1(9Z)/20:1(13Z)); Coenzyme A; Cytidine monophosphate; Cytidine triphosphate; Glycerol 3-phosphate; Glycerone phosphate; Hydrogen Ion; NADP; NADPH; PA(14:1(11Z)/20:1(11Z)); PG(14:1(11Z)/20:1(11Z)); PGP(14:1(11Z)/20:1(11Z)); Palmityl-CoA; Phosphate; Pyrophosphate; Water

Reactions and transport:
1. Hydrogen Ion + Glycerone phosphate + NADPH => NADP + Glycerol 3-phosphate
2. (2E)-Hexadecenoyl-CoA + Glycerol 3-phosphate => Coenzyme A + 1-palmitoylglycerol 3-phosphate; catalysed by Glycerol-3-phosphate O-acyltransferase (GPT2, SCT1)
3. Palmityl-CoA + 1-palmitoylglycerol 3-phosphate => Coenzyme A + PA(14:1(11Z)/20:1(11Z)); catalysed by oleoyl-CoA: lysophosphatidate acyltransferase (LOA1, ALE1, TGL4, SLC1, TGL5)
4. Transport: PA(14:1(11Z)/20:1(11Z)) [Mitochondrial Outer Membrane] => PA(14:1(11Z)/20:1(11Z)) [Inner Membrane]; transporter: Ups1/Mdm35p heterodimer (UPS1, MDM35)
5. Transport: PA(14:1(11Z)/20:1(11Z)) [Endoplasmic Reticulum] => PA(14:1(11Z)/20:1(11Z)) [Mitochondrial Outer Membrane]; transporter: ERMES COMPLEX (MMM1, MDM12, MDM10, MDM34)
6. Cytidine triphosphate + Hydrogen Ion + PA(14:1(11Z)/20:1(11Z)) => CDP-DG(14:1(11Z)/20:1(11Z)) + Pyrophosphate; catalysed by Phosphatidate cytidylyltransferase (CDS1, TAM41); EC 2.7.7.41
7. CDP-DG(14:1(11Z)/20:1(11Z)) + Glycerol 3-phosphate => Cytidine monophosphate + Hydrogen Ion + PGP(14:1(11Z)/20:1(11Z)); catalysed by CDP-diacylglycerol--glycerol-3-phosphate 3-phosphatidyltransferase (PGS1); EC 2.7.8.5
8. Water + PGP(14:1(11Z)/20:1(11Z)) => Phosphate + PG(14:1(11Z)/20:1(11Z)); catalysed by Phosphatidylglycerophosphatase GEP4, mitochondrial (GEP4); EC 3.1.3.27
9. CDP-DG(14:1(9Z)/20:1(13Z)) + PG(14:1(11Z)/20:1(11Z)) => Cytidine monophosphate + Hydrogen Ion + CL(14:1(11Z)/20:1(11Z)/14:1(9Z)/20:1(13Z)); catalysed by Cardiolipin synthase (CMP-forming) (CRD1); EC 2.7.8.41
10. CL(14:1(11Z)/20:1(11Z)/14:1(9Z)/20:1(13Z)) => CL(14:1(11Z)/20:1(11Z)/14:1(9Z)/20:1(13Z)) (the change is not specified)
11. CL(14:1(11Z)/20:1(11Z)/14:1(9Z)/20:1(13Z)) => 1-MLCL(0:0/16:0/16:0/16:0); catalysed by lipase Cldp1 (CENPK1137D_3078)
12. 1-MLCL(0:0/16:0/16:0/16:0) => 2-MLCL(16:0/16:0/16:0/0:0)
13. 2-MLCL(16:0/16:0/16:0/0:0) => 2-MLCL(16:0/16:0/16:0/0:0) (the change is not specified)
14. 2-MLCL(16:0/16:0/16:0/0:0) => CL(14:1(11Z)/20:1(11Z)/14:1(9Z)/20:1(13Z)); catalysed by transacylase Taz1p (CENPK1137D_1833)

Pathway: Cardiolipin Biosynthesis CL(14:1(11Z)/20:1(11Z)/14:1(9Z)/20:1(13Z)) (SMP0009470, PW010328)